De Novo Triacylglycerol Biosynthesis TG(16:1(9Z)/20:4(8Z,11Z,14Z,17Z)/18:1(9Z)) (SMP0154645)

Organism: Bos taurus
Category: Metabolite Pathway / Metabolic
Propagated by homology from SMP0021591

Summary:
A triglyceride (TG, triacylglycerol, TAG, or triacylglyceride) is an ester derived from glycerol and three fatty acids. Triglycerides are the main constituents of body fat in humans and other animals, as well as vegetable fat. They are also present in the blood to enable the bidirectional transference of adipose fat and blood glucose from the liver, and are a major component of human skin oils. (Wikipedia) De novo biosynthesis of triglycerides is also known as the phosphatidic acid pathway, and it is mainly associated with the liver and adipose tissue. All membrane-localized enzymes are coloured dark green in the image. First, dihydroxyacetone phosphate (or glycerone phosphate) from glycolysis is used by the cytosolic enzyme glycerol-3-phosphate dehydrogenase [NAD(+)] to synthesize sn-glycerol 3-phosphate. Second, the mitochondrial outer membrane enzyme glycerol-3-phosphate acyltransferase esterifies an acyl-group to the sn-1 position of sn-glycerol 3-phosphate to form 1-acyl-sn-glycerol 3-phosphate (lysophosphatidic acid or LPA). The next three steps are localized to the endoplasmic reticulum membrane. The enzyme 1-acyl-sn-glycerol-3-phosphate acyltransferase converts LPA into phosphatidic acid (1,2-diacyl-sn-glycerol 3-phosphate) by esterifying an acyl-group to the sn-2 position of the glycerol backbone. Next, magnesium-dependent phosphatidate phosphatase catalyzes the conversion of phosphatidic acid into diacylglycerol. Last, the enzyme diacylglycerol O-acyltransferase synthesizes triacylglycerol from diacylglycerol and a fatty acyl-CoA.

Reactions among these elements:
1. Dihydroxyacetone phosphate + NADH => Glycerol 3-phosphate + NAD; enzyme: Glycerol-3-phosphate dehydrogenase [NAD(+)], cytoplasmic (GPD1)
2. Palmitoleyl-CoA + Glycerol 3-phosphate => Coenzyme A + LysoPA(16:1(9Z)/0:0); enzyme: Glycerol-3-phosphate acyltransferase (GNPAT), glycerol-3-phosphate acyltransferase
3. LysoPA(16:1(9Z)/0:0) + Eicosatetraenoyl-CoA => Coenzyme A + PA(16:1(9Z)/20:4(8Z,11Z,14Z,17Z)); enzyme: 1-Acyl-sn-glycerol-3-phosphate acyltransferase (AGPAT1)
4. PA(16:1(9Z)/20:4(8Z,11Z,14Z,17Z)) + Water => DG(16:1(9Z)/20:4(8Z,11Z,14Z,17Z)/0:0) + Phosphate; enzyme: Phosphatidate phosphatase
5. DG(16:1(9Z)/20:4(8Z,11Z,14Z,17Z)/0:0) + Oleoyl-CoA => TG(16:1(9Z)/20:4(8Z,11Z,14Z,17Z)/18:1(9Z)) + Coenzyme A; enzyme: Diacylglycerol O-acyltransferase

Proteins:
Glycerol-3-phosphate dehydrogenase [NAD(+)], cytoplasmic (GPD1, Q5EA88)

Metabolites:
Coenzyme A; DG(16:1(9Z)/20:4(8Z,11Z,14Z,17Z)/0:0); Dihydroxyacetone phosphate; Eicosatetraenoyl-CoA; Glycerol 3-phosphate; Hydrogen Ion; LysoPA(16:1(9Z)/0:0); NAD; NADH; Oleoyl-CoA; PA(16:1(9Z)/20:4(8Z,11Z,14Z,17Z)); Palmitoleyl-CoA; Phosphate; TG(16:1(9Z)/20:4(8Z,11Z,14Z,17Z)/18:1(9Z)); Water

References:
PMID 16305752, PMID 16276094, PMID 11860120, PMID 19393038, PMID 11827942, PMID 12077321